A KEGG organism pathway
Organism: Xanthomonas euvesicatoria pv. vesicatoria (Prokaryotes > Bacteria > other Gammaproteobacteria > Xanthomonas)
Projected from a reference pathway through KEGG orthologs, so not all of it need apply to this organism.

Reaction sequence 1
1) beta-D-Glucose 6-phosphate => D-Glucono-1,5-lactone 6-phosphate. beta-D-Glucose 6-phosphate + NADP+ <=> D-Glucono-1,5-lactone 6-phosphate + NADPH + H+ (R02736, EC 1.1.1.363, 1.1.1.49). Catalysed by glucose-6-phosphate 1-dehydrogenase: zwf1 (XCV2237), zwf2 (XCV4168). Alternatively: beta-D-Glucose 6-phosphate + NAD+ <=> D-Glucono-1,5-lactone 6-phosphate + NADH + H+ (R10907, EC 1.1.1.363). Catalysed by glucose-6-phosphate 1-dehydrogenase: zwf1, zwf2.
2) D-Glucono-1,5-lactone 6-phosphate => 6-Phospho-D-gluconate. D-Glucono-1,5-lactone 6-phosphate + H2O <=> 6-Phospho-D-gluconate (R02035, EC 3.1.1.31). Catalysed by 6-phosphogluconolactonase: pgl (XCV2235).
3) 6-Phospho-D-gluconate => D-Ribulose 5-phosphate. 6-Phospho-D-gluconate + NADP+ <=> D-Ribulose 5-phosphate + CO2 + NADPH + H+ (R01528, EC 1.1.1.44). Catalysed by 6-phosphogluconate dehydrogenase: gndA (XCV0741). Alternatively: 6-Phospho-D-gluconate + NAD+ <=> D-Ribulose 5-phosphate + CO2 + NADH + H+ (R10221, EC 1.1.1.343). Catalysed by 6-phosphogluconate dehydrogenase: gndA.
4) D-Ribulose 5-phosphate <=> D-Xylulose 5-phosphate (R01529, EC 5.1.3.1). Catalysed by ribulose-phosphate 3-epimerase: rpe (XCV0502).
5) From the product of step 3: D-Ribulose 5-phosphate <=> D-Ribose 5-phosphate. D-Ribose 5-phosphate <=> D-Ribulose 5-phosphate (R01056, EC 5.3.1.6). Catalysed by ribose 5-phosphate isomerase A: rpiA (XCV3528); ribose 5-phosphate isomerase B: rpiB (XCV0154).
6) D-Ribose 5-phosphate + D-Xylulose 5-phosphate <=> Sedoheptulose 7-phosphate + D-Glyceraldehyde 3-phosphate. Sedoheptulose 7-phosphate + D-Glyceraldehyde 3-phosphate <=> D-Ribose 5-phosphate + D-Xylulose 5-phosphate (R01641, EC 2.2.1.1). Catalysed by transketolase: tktA (XCV3490).
7) Sedoheptulose 7-phosphate + D-Glyceraldehyde 3-phosphate <=> D-Erythrose 4-phosphate + D-Fructose 6-phosphate (R08575, EC 2.2.1.2). Catalysed by transaldolase: talB (XCV0939).
8) D-Erythrose 4-phosphate + D-Xylulose 5-phosphate <=> D-Fructose 6-phosphate + D-Glyceraldehyde 3-phosphate. D-Fructose 6-phosphate + D-Glyceraldehyde 3-phosphate <=> D-Erythrose 4-phosphate + D-Xylulose 5-phosphate (R01067, EC 2.2.1.1). Catalysed by transketolase: tktA.
9) D-Fructose 6-phosphate <=> alpha-D-Glucose 6-phosphate. alpha-D-Glucose 6-phosphate <=> D-Fructose 6-phosphate (R13199, EC 5.3.1.9). Catalysed by glucose-6-phosphate isomerase: pgi (XCV1819).
10) alpha-D-Glucose 6-phosphate <=> beta-D-Glucose 6-phosphate (R02739, EC 5.3.1.9). Catalysed by glucose-6-phosphate isomerase: pgi.

Reaction sequence 2
1) alpha-D-Glucose => alpha-D-Glucose 6-phosphate. ATP + alpha-D-Glucose <=> ADP + alpha-D-Glucose 6-phosphate (R01786, EC 2.7.1.2). Catalysed by glucokinase: glk1 (XCV2236), glk2 (XCV3204), glk3 (XCV3251).
2) alpha-D-Glucose 6-phosphate <=> D-Fructose 6-phosphate. Reaction R13199 (pgi), as in step 9 of reaction sequence 1.
3) D-Fructose 6-phosphate => D-Fructose 1,6-bisphosphate. ATP + D-Fructose 6-phosphate <=> ADP + D-Fructose 1,6-bisphosphate (R00756, EC 2.7.1.11). Catalysed by ATP-dependent phosphofructokinase / diphosphate-dependent phosphofructokinase: pfkA (XCV3554).
4) D-Fructose 1,6-bisphosphate <=> Glycerone phosphate + D-Glyceraldehyde 3-phosphate (R01068, EC 4.1.2.13). Catalysed by fructose-bisphosphate aldolase, class I: fbaB (XCV3462).
5) Glycerone phosphate <=> D-Glyceraldehyde 3-phosphate. D-Glyceraldehyde 3-phosphate <=> Glycerone phosphate (R01015, EC 5.3.1.1). Catalysed by triosephosphate isomerase (TIM): tpiA (XCV2855).
6) D-Glyceraldehyde 3-phosphate <=> 3-Phospho-D-glyceroyl phosphate. D-Glyceraldehyde 3-phosphate + Orthophosphate + NAD+ <=> 3-Phospho-D-glyceroyl phosphate + NADH + H+ (R01061, EC 1.2.1.12). Catalysed by glyceraldehyde 3-phosphate dehydrogenase (phosphorylating): gapA (XCV3469).
7) 3-Phospho-D-glyceroyl phosphate <=> 3-Phospho-D-glycerate. ATP + 3-Phospho-D-glycerate <=> ADP + 3-Phospho-D-glyceroyl phosphate (R01512, EC 2.7.2.3). Catalysed by phosphoglycerate kinase: pgk (XCV3465).
8) 3-Phospho-D-glycerate <=> 2-Phospho-D-glycerate. 2-Phospho-D-glycerate <=> 3-Phospho-D-glycerate (R01518, EC 5.4.2.11). Catalysed by 2,3-bisphosphoglycerate-dependent phosphoglycerate mutase: gpmA (XCV3029).
9) 2-Phospho-D-glycerate <=> Phosphoenolpyruvate. 2-Phospho-D-glycerate <=> Phosphoenolpyruvate + H2O (R00658, EC 4.2.1.11). Catalysed by enolase 1/2/3: eno (XCV1752).
10) Phosphoenolpyruvate => Pyruvate. ATP + Pyruvate <=> ADP + Phosphoenolpyruvate (R00200, EC 2.7.1.40). Catalysed by pyruvate kinase: pykA (XCV3463).

Reaction sequence 3
1) Acetyl-CoA + Oxaloacetate <=> Citrate. Citrate + CoA <=> Acetyl-CoA + H2O + Oxaloacetate (R00351, EC 2.3.3.1, 2.3.3.5). Catalysed by citrate synthase: gltA (XCV3504); 2-methylcitrate synthase: XCV1157.
2) Citrate => Isocitrate. Citrate <=> cis-Aconitate + H2O (R01325, EC 4.2.1.3). Catalysed by aconitate hydratase: acnA (XCV1924); aconitate hydratase 2 / 2-methylisocitrate dehydratase: acnB (XCV1927). Then: Isocitrate <=> cis-Aconitate + H2O (R01900, EC 4.2.1.3). Catalysed by aconitate hydratase: acnA; aconitate hydratase 2 / 2-methylisocitrate dehydratase: acnB. Alternatively: Citrate <=> Isocitrate (R01324, EC 4.2.1.3). Catalysed by aconitate hydratase: acnA; aconitate hydratase 2 / 2-methylisocitrate dehydratase: acnB.
3) Isocitrate => 2-Oxoglutarate. Isocitrate + NADP+ <=> Oxalosuccinate + NADPH + H+ (R01899, EC 1.1.1.42). Catalysed by isocitrate dehydrogenase: icd (XCV3960). Then: Oxalosuccinate <=> 2-Oxoglutarate + CO2 (R00268, EC 1.1.1.42). Catalysed by isocitrate dehydrogenase: icd. Alternatively: Isocitrate + NADP+ <=> 2-Oxoglutarate + CO2 + NADPH + H+ (R00267, EC 1.1.1.42). Catalysed by isocitrate dehydrogenase: icd. Alternatively: Isocitrate + NAD+ <=> 2-Oxoglutarate + CO2 + NADH + H+ (R00709, EC 1.1.1.41). Catalysed by isocitrate dehydrogenase (NAD+): XCV1076.
4) 2-Oxoglutarate + Enzyme N6-(lipoyl)lysine => [Dihydrolipoyllysine-residue succinyltransferase] S-succinyldihydrolipoyllysine. 2-Oxoglutarate + Thiamin diphosphate <=> 3-Carboxy-1-hydroxypropyl-ThPP + CO2 (R00621, EC 1.2.4.2). Catalysed by 2-oxoglutarate dehydrogenase E1 component: sucA (XCV1578). Then: 3-Carboxy-1-hydroxypropyl-ThPP + Enzyme N6-(lipoyl)lysine <=> [Dihydrolipoyllysine-residue succinyltransferase] S-succinyldihydrolipoyllysine + Thiamin diphosphate (R03316, EC 1.2.4.2). Catalysed by 2-oxoglutarate dehydrogenase E1 component: sucA. Alternatively: 2-Oxoglutarate + Enzyme N6-(lipoyl)lysine <=> [Dihydrolipoyllysine-residue succinyltransferase] S-succinyldihydrolipoyllysine + CO2 (R01700, EC 1.2.4.2). Catalysed by 2-oxoglutarate dehydrogenase E1 component: sucA.
5) [Dihydrolipoyllysine-residue succinyltransferase] S-succinyldihydrolipoyllysine => Succinyl-CoA + Enzyme N6-(dihydrolipoyl)lysine. Succinyl-CoA + Enzyme N6-(dihydrolipoyl)lysine <=> CoA + [Dihydrolipoyllysine-residue succinyltransferase] S-succinyldihydrolipoyllysine (R02570, EC 2.3.1.61). Catalysed by 2-oxoglutarate dehydrogenase E2 component (dihydrolipoamide succinyltransferase): sucB (XCV1577).
6) Enzyme N6-(dihydrolipoyl)lysine => Enzyme N6-(lipoyl)lysine. Enzyme N6-(dihydrolipoyl)lysine + NAD+ <=> Enzyme N6-(lipoyl)lysine + NADH + H+ (R07618, EC 1.8.1.4). Catalysed by dihydrolipoyl dehydrogenase: lpd (XCV1576), XCV2303, lpdA (XCV3777).
7) Succinyl-CoA <=> Succinate. ATP + Succinate + CoA <=> ADP + Orthophosphate + Succinyl-CoA (R00405, EC 6.2.1.5). Catalysed by succinyl-CoA synthetase alpha subunit: sucD (XCV3348); succinyl-CoA synthetase beta subunit: succ (XCV3349).
8) Succinate <=> Fumarate. Quinone + Succinate <=> Hydroquinone + Fumarate (R02164, EC 1.3.5.1). Catalysed by succinate dehydrogenase flavoprotein subunit: sdhA (XCV2243); succinate dehydrogenase iron-sulfur subunit: XCV2245; succinate dehydrogenase cytochrome b subunit: XCV2241; succinate dehydrogenase membrane anchor subunit: XCV2242.
9) Fumarate <=> (S)-Malate. (S)-Malate <=> Fumarate + H2O (R01082, EC 4.2.1.2). Catalysed by fumarate hydratase, class I: XCV1517; fumarate hydratase, class II: XCV1585.
10) (S)-Malate <=> Oxaloacetate. (S)-Malate + NAD+ <=> Oxaloacetate + NADH + H+ (R00342, EC 1.1.1.37). Catalysed by malate dehydrogenase: mdh (XCV1034).

Reaction sequence 4
1) Oxaloacetate + Propanoyl-CoA <=> 2-Methylcitrate. 2-Methylcitrate + CoA <=> Propanoyl-CoA + Oxaloacetate + H2O (R00931, EC 2.3.3.5). Catalysed by 2-methylcitrate synthase: XCV1157.
2) 2-Methylcitrate => 2-Methyl-trans-aconitate. 2-Methylcitrate <=> 2-Methyl-trans-aconitate + H2O (R11263, EC 4.2.1.117). Catalysed by 2-methylcitrate dehydratase (2-methyl-trans-aconitate forming): acnA (XCV1158).
3) 2-Methyl-trans-aconitate <=> (Z)-But-2-ene-1,2,3-tricarboxylate (R11264, EC 5.3.3.-). Catalysed by 2-methylaconitate isomerase: XCV1160.
4) (Z)-But-2-ene-1,2,3-tricarboxylate <=> (2S,3R)-3-Hydroxybutane-1,2,3-tricarboxylate. (2S,3R)-3-Hydroxybutane-1,2,3-tricarboxylate <=> (Z)-But-2-ene-1,2,3-tricarboxylate + H2O (R04425, EC 4.2.1.99). Catalysed by aconitate hydratase 2 / 2-methylisocitrate dehydratase: acnB; aconitate hydratase A / 2-methylisocitrate dehydratase: acnA.
5) (2S,3R)-3-Hydroxybutane-1,2,3-tricarboxylate <=> Succinate. (2S,3R)-3-Hydroxybutane-1,2,3-tricarboxylate <=> Pyruvate + Succinate (R00409, EC 4.1.3.30). Catalysed by isocitrate/methylisocitrate lyase: aceA (XCV0265); methylisocitrate lyase: prpB (XCV1156).
6) Succinate <=> Fumarate. Reaction R02164 (sdhA, XCV2245, XCV2241, XCV2242), as in step 8 of reaction sequence 3.
7) Fumarate <=> (S)-Malate. Reaction R01082 (XCV1517, XCV1585), as in step 9 of reaction sequence 3.
8) (S)-Malate <=> Oxaloacetate. Reaction R00342 (mdh), as in step 10 of reaction sequence 3.

Reaction sequence 5
1) Acetyl-CoA + Oxaloacetate <=> Citrate. Reaction R00351 (gltA, XCV1157), as in step 1 of reaction sequence 3.
2) Citrate => cis-Aconitate. Reaction R01325 (acnA, acnB), as in step 2 of reaction sequence 3.
3) cis-Aconitate => Isocitrate. Reaction R01900 (acnA, acnB), as in step 2 of reaction sequence 3.
4) Isocitrate => Glyoxylate. Isocitrate <=> Succinate + Glyoxylate (R00479, EC 4.1.3.1). Catalysed by isocitrate/methylisocitrate lyase: aceA.
5) Acetyl-CoA + Glyoxylate <=> (S)-Malate. (S)-Malate + CoA <=> Acetyl-CoA + H2O + Glyoxylate (R00472, EC 2.3.3.9). Catalysed by malate synthase: XCV0264.
6) (S)-Malate <=> Oxaloacetate. Reaction R00342 (mdh), as in step 10 of reaction sequence 3.

Reaction sequence 6
1) beta-D-Glucose 6-phosphate => D-Glucono-1,5-lactone 6-phosphate. Reaction R02736 (zwf1, zwf2), as in step 1 of reaction sequence 1.
2) D-Glucono-1,5-lactone 6-phosphate => 6-Phospho-D-gluconate. Reaction R02035 (pgl), as in step 2 of reaction sequence 1.
3) 6-Phospho-D-gluconate => 2-Dehydro-3-deoxy-6-phospho-D-gluconate. 6-Phospho-D-gluconate <=> 2-Dehydro-3-deoxy-6-phospho-D-gluconate + H2O (R02036, EC 4.2.1.12). Catalysed by phosphogluconate dehydratase: edd (XCV2234).
4) 2-Dehydro-3-deoxy-6-phospho-D-gluconate <=> D-Glyceraldehyde 3-phosphate + Pyruvate (R05605, EC 4.1.2.14). Catalysed by 2-dehydro-3-deoxyphosphogluconate aldolase / (4S)-4-hydroxy-2-oxoglutarate aldolase: alkH (XCV2233).

Reaction sequence 7
1) Glycine + Lipoylprotein <=> [Protein]-S8-aminomethyldihydrolipoyllysine + CO2 (R03425, EC 1.4.4.2). Catalysed by glycine cleavage system P protein (glycine dehydrogenase): gcvP (XCV1243).
2) [Protein]-S8-aminomethyldihydrolipoyllysine + Tetrahydrofolate <=> Dihydrolipoylprotein + 5,10-Methylenetetrahydrofolate + Ammonia (R04125, EC 2.1.2.10). Catalysed by glycine cleavage system T protein (aminomethyltransferase): gcvT (XCV3196).
3) Dihydrolipoylprotein => Lipoylprotein. Dihydrolipoylprotein + NAD+ <=> Lipoylprotein + NADH + H+ (R03815, EC 1.8.1.4). Catalysed by dihydrolipoyl dehydrogenase: lpd, XCV2303, lpdA.
4) From the substrate of step 2: Glycine + Tetrahydrofolate => Ammonia + 5,10-Methylenetetrahydrofolate. Glycine + Tetrahydrofolate + NAD+ <=> 5,10-Methylenetetrahydrofolate + Ammonia + CO2 + NADH + H+ (R01221, EC 1.4.1.27). Catalysed by glycine cleavage system P protein (glycine dehydrogenase): gcvP; dihydrolipoyl dehydrogenase: lpd, XCV2303, lpdA; glycine cleavage system T protein (aminomethyltransferase): gcvT; glycine cleavage system H protein: gcvH (XCV3195).

Reaction sequence 8 (genes listed for only part of it)
1) CO2 + D-Ribulose 1,5-bisphosphate => 3-Phospho-D-glycerate. Reaction R00024. No gene is listed for this step.
2) 3-Phospho-D-glycerate <=> 3-Phospho-D-glyceroyl phosphate. Reaction R01512 (pgk), as in step 7 of reaction sequence 2.
3) 3-Phospho-D-glyceroyl phosphate <=> D-Glyceraldehyde 3-phosphate. Reaction R01061 (gapA), as in step 6 of reaction sequence 2.
4) D-Glyceraldehyde 3-phosphate <=> Glycerone phosphate. Reaction R01015 (tpiA), as in step 5 of reaction sequence 2.
5) D-Glyceraldehyde 3-phosphate + Glycerone phosphate <=> D-Fructose 1,6-bisphosphate. Reaction R01068 (fbaB), as in step 4 of reaction sequence 2.
6) D-Fructose 1,6-bisphosphate => D-Fructose 6-phosphate. D-Fructose 1,6-bisphosphate + H2O <=> D-Fructose 6-phosphate + Orthophosphate (R00762, EC 3.1.3.11). Catalysed by fructose-1,6-bisphosphatase I: cbbFC (XCV0098).
7) D-Fructose 6-phosphate + D-Glyceraldehyde 3-phosphate <=> D-Erythrose 4-phosphate + D-Xylulose 5-phosphate. Reaction R01067 (tktA), as in step 8 of reaction sequence 1.
8) D-Erythrose 4-phosphate + Glycerone phosphate => Sedoheptulose 1,7-bisphosphate. Sedoheptulose 1,7-bisphosphate <=> Glycerone phosphate + D-Erythrose 4-phosphate (R01829, EC 4.1.2.13). Catalysed by fructose-bisphosphate aldolase, class I: fbaB.
9) From the product of step 7: D-Erythrose 4-phosphate + D-Fructose 6-phosphate <=> Sedoheptulose 7-phosphate + D-Glyceraldehyde 3-phosphate. Reaction R08575 (talB), as in step 7 of reaction sequence 1.
10) From the product of step 8: Sedoheptulose 1,7-bisphosphate => Sedoheptulose 7-phosphate. Reaction R01845. No gene is listed for this step.
11) Sedoheptulose 7-phosphate + D-Glyceraldehyde 3-phosphate <=> D-Ribose 5-phosphate + D-Xylulose 5-phosphate. Reaction R01641 (tktA), as in step 6 of reaction sequence 1.
12) D-Ribose 5-phosphate <=> D-Ribulose 5-phosphate. Reaction R01056 (rpiA, rpiB), as in step 5 of reaction sequence 1.
13) From the product of step 11: D-Xylulose 5-phosphate <=> D-Ribulose 5-phosphate. Reaction R01529 (rpe), as in step 4 of reaction sequence 1.
14) D-Ribulose 5-phosphate => D-Ribulose 1,5-bisphosphate. Reaction R01523. No gene is listed for this step.

Reaction sequence 9 (genes listed for only part of it)
1) 3-Phospho-D-glycerate => 3-Phosphonooxypyruvate. 3-Phospho-D-glycerate + NAD+ <=> 3-Phosphonooxypyruvate + NADH + H+ (R01513, EC 1.1.1.95). Catalysed by D-3-phosphoglycerate dehydrogenase / 2-oxoglutarate reductase: serA (XCV0023), serA (XCV1890).
2) 3-Phosphonooxypyruvate => O-Phospho-L-serine. O-Phospho-L-serine + 2-Oxoglutarate <=> 3-Phosphonooxypyruvate + L-Glutamate (R04173, EC 2.6.1.52). Catalysed by phosphoserine aminotransferase: serC (XCV1689).
3) O-Phospho-L-serine => L-Serine. Reaction R00582. No gene is listed for this step.

Reaction sequence 10 (genes listed for only part of it)
1) Phosphoenolpyruvate => Oxaloacetate. Orthophosphate + Oxaloacetate <=> H2O + Phosphoenolpyruvate + CO2 (R00345, EC 4.1.1.31). Catalysed by phosphoenolpyruvate carboxylase: XCV0858.
2) Oxaloacetate <=> (S)-Malate. Reaction R00343. No gene is listed for this step.
3) (S)-Malate <=> Pyruvate + CO2. (S)-Malate + NADP+ <=> Pyruvate + CO2 + NADPH + H+ (R00216, EC 1.1.1.40). Catalysed by malate dehydrogenase (oxaloacetate-decarboxylating)(NADP+): maeB (XCV3598).
4) Pyruvate => Phosphoenolpyruvate. Reaction R00206. No gene is listed for this step.

Further reactions
Acetyl-CoA => Malonyl-CoA. ATP + Acetyl-CoA + HCO3- <=> ADP + Orthophosphate + Malonyl-CoA (R00742, EC 6.4.1.2). Catalysed by acetyl-CoA carboxylase, biotin carboxylase subunit: accC (XCV0563); acetyl-CoA carboxylase carboxyl transferase subunit alpha: accA (XCV1462); acetyl-CoA carboxylase carboxyl transferase subunit beta: XCV2864; acetyl-CoA carboxylase biotin carboxyl carrier protein: accB (XCV0565).
3-Hydroxypropionyl-CoA => Propenoyl-CoA. 3-Hydroxypropionyl-CoA <=> Propenoyl-CoA + H2O (R03045, EC 4.2.1.17). Catalysed by 3-hydroxyacyl-CoA dehydrogenase / enoyl-CoA hydratase / 3-hydroxybutyryl-CoA epimerase: fadB (XCV1369).
Crotonoyl-CoA <=> (S)-3-Hydroxybutanoyl-CoA. (S)-3-Hydroxybutanoyl-CoA <=> Crotonoyl-CoA + H2O (R03026, EC 4.2.1.150, 4.2.1.17). Catalysed by short-chain-enoyl-CoA hydratase: XCV1625; 3-hydroxyacyl-CoA dehydrogenase / enoyl-CoA hydratase / 3-hydroxybutyryl-CoA epimerase: fadB.
(S)-3-Hydroxybutanoyl-CoA <=> Acetoacetyl-CoA. (S)-3-Hydroxybutanoyl-CoA + NAD+ <=> Acetoacetyl-CoA + NADH + H+ (R01975, EC 1.1.1.35). Catalysed by 3-hydroxyacyl-CoA dehydrogenase / enoyl-CoA hydratase / 3-hydroxybutyryl-CoA epimerase: fadB; 3-hydroxyacyl-CoA dehydrogenase: fadB (XCV2064).
Acetoacetyl-CoA <=> Acetyl-CoA. 2 Acetyl-CoA <=> CoA + Acetoacetyl-CoA (R00238, EC 2.3.1.9). Catalysed by acetyl-CoA C-acetyltransferase: XCV0198, thlA (XCV1401).
Pyruvate => Phosphoenolpyruvate. ATP + Pyruvate + H2O <=> AMP + Phosphoenolpyruvate + Orthophosphate (R00199, EC 2.7.9.2). Catalysed by pyruvate, water dikinase: ppsA (XCV2202).
Acetoacetyl-CoA <=> (R)-3-Hydroxybutanoyl-CoA. (R)-3-Hydroxybutanoyl-CoA + NADP+ <=> Acetoacetyl-CoA + NADPH + H+ (R01977, EC 1.1.1.36). Catalysed by acetoacetyl-CoA reductase: phbB (XCV2598), phbB (XCV3614).
Hydrogen peroxide => Oxygen. 2 Hydrogen peroxide <=> Oxygen + 2 H2O (R00009, EC 1.11.1.6). Catalysed by catalase: katE (XCV1240), srpA (XCV4083), catB (XCV4122).
Glycine => L-Serine. 5,10-Methylenetetrahydrofolate + Glycine + H2O <=> Tetrahydrofolate + L-Serine (R00945, EC 2.1.2.1). Catalysed by glycine hydroxymethyltransferase: glyA (XCV0794).
Acetate => Acetyl-CoA. ATP + Acetate + CoA <=> AMP + Diphosphate + Acetyl-CoA (R00235, EC 6.2.1.1). Catalysed by acetyl-CoA synthetase: acsA (XCV4275).
10-Formyltetrahydrofolate => 5,10-Methenyltetrahydrofolate. 5,10-Methenyltetrahydrofolate + H2O <=> 10-Formyltetrahydrofolate + H+ (R01655, EC 3.5.4.9). Catalysed by methylenetetrahydrofolate dehydrogenase (NADP+) / methenyltetrahydrofolate cyclohydrolase: folD (XCV2487).
5,10-Methenyltetrahydrofolate => 5,10-Methylenetetrahydrofolate. 5,10-Methylenetetrahydrofolate + NADP+ <=> 5,10-Methenyltetrahydrofolate + NADPH (R01220, EC 1.5.1.5). Catalysed by methylenetetrahydrofolate dehydrogenase (NADP+) / methenyltetrahydrofolate cyclohydrolase: folD.
5,10-Methylenetetrahydrofolate => 5-Methyltetrahydrofolate. 5-Methyltetrahydrofolate + NAD+ <=> 5,10-Methylenetetrahydrofolate + NADH + H+ (R07168, EC 1.5.1.54). Catalysed by methylenetetrahydrofolate reductase (NADH): XCV0340, metF (XCV0842).
3-Oxopropanoate => Acetyl-CoA. 3-Oxopropanoate + CoA + NAD+ <=> Acetyl-CoA + CO2 + NADH + H+ (R00705, EC 1.2.1.18, 1.2.1.27). Catalysed by malonate-semialdehyde dehydrogenase (acetylating) / methylmalonate-semialdehyde dehydrogenase: XCV1363.
3-Oxopropanoate => Acetyl-CoA. 3-Oxopropanoate + CoA + NADP+ <=> Acetyl-CoA + CO2 + NADPH + H+ (R00706, EC 1.2.1.18). Catalysed by malonate-semialdehyde dehydrogenase (acetylating) / methylmalonate-semialdehyde dehydrogenase: XCV1363.
2-Dehydro-3-deoxy-D-gluconate => 2-Dehydro-3-deoxy-6-phospho-D-gluconate. ATP + 2-Dehydro-3-deoxy-D-gluconate <=> ADP + 2-Dehydro-3-deoxy-6-phospho-D-gluconate (R01541, EC 2.7.1.45). Catalysed by 2-dehydro-3-deoxygluconokinase: kdgK (XCV0122).
O-Acetyl-L-serine + Hydrogen sulfide => L-Cysteine. O-Acetyl-L-serine + Hydrogen sulfide <=> L-Cysteine + Acetate (R00897, EC 2.5.1.47). Catalysed by cysteine synthase: cysK (XCV3459), XCV3745.
D-Ribose 5-phosphate <=> 5-Phospho-alpha-D-ribose 1-diphosphate. ATP + D-Ribose 5-phosphate <=> AMP + 5-Phospho-alpha-D-ribose 1-diphosphate (R01049, EC 2.7.6.1). Catalysed by ribose-phosphate pyrophosphokinase: prsA (XCV0980).
Pyruvate => Acetyl-CoA. Pyruvate + CoA + NAD+ <=> Acetyl-CoA + CO2 + NADH + H+ (R00209, EC 1.2.1.104). Catalysed by pyruvate dehydrogenase E1 component: aceE (XCV0611); dihydrolipoyl dehydrogenase: lpd, XCV2303, lpdA; pyruvate dehydrogenase E2 component (dihydrolipoyllysine-residue acetyltransferase): XCV3779.
Crotonoyl-CoA => Butanoyl-CoA. Butanoyl-CoA + NAD+ <=> Crotonoyl-CoA + NADH + H+ (R01171, EC 1.3.1.44). Catalysed by enoyl-[acyl-carrier protein] reductase / trans-2-enoyl-CoA reductase (NAD+): XCV0120.
2-Oxoglutarate => Succinyl-CoA. 2-Oxoglutarate + CoA + NAD+ <=> Succinyl-CoA + CO2 + NADH + H+ (R08549, EC 1.2.1.105). Catalysed by 2-oxoglutarate dehydrogenase E1 component: sucA; dihydrolipoyl dehydrogenase: lpd, XCV2303, lpdA; 2-oxoglutarate dehydrogenase E2 component (dihydrolipoamide succinyltransferase): sucB.
alpha-D-Glucose 6-phosphate <=> beta-D-Fructose 6-phosphate (R02740, EC 5.3.1.9). Catalysed by glucose-6-phosphate isomerase: pgi.
L-Serine => Ammonia + Pyruvate. L-Serine <=> Pyruvate + Ammonia (R00220, EC 4.3.1.17, 4.3.1.19). Catalysed by L-serine dehydratase: tdcG (XCV3173); threonine dehydratase: XCV0394, XCV3582.
D-Gluconic acid => 6-Phospho-D-gluconate. ATP + D-Gluconic acid <=> ADP + 6-Phospho-D-gluconate (R01737, EC 2.7.1.12). Catalysed by gluconokinase: idnK (XCV4297).
Formaldehyde => Formate. S-Formylglutathione + H2O <=> Formate + Glutathione (R00527, EC 3.1.2.12). Catalysed by S-formylglutathione hydrolase: XCV0790.
Formaldehyde => Formate. Glutathione + Formaldehyde <=> S-(Hydroxymethyl)glutathione (R06982, EC 4.4.1.22). Catalysed by S-(hydroxymethyl)glutathione synthase: XCV0789.
Formaldehyde => Formate. S-(Hydroxymethyl)glutathione + NAD+ <=> S-Formylglutathione + NADH + H+ (R06983, EC 1.1.1.284). Catalysed by S-(hydroxymethyl)glutathione dehydrogenase / alcohol dehydrogenase: XCV0713, XCV0788.
D-Glucono-1,5-lactone => D-Gluconic acid. D-Glucono-1,5-lactone + H2O <=> D-Gluconic acid (R01519, EC 3.1.1.17). Catalysed by gluconolactonase: gnl (XCV0577), gnl1 (XCV4353).

The pathway described above: Carbon metabolism - Xanthomonas euvesicatoria pv. vesicatoria
KEGG pathway xcv01200
Class: Pathway map

Modules complete in this genome
Citrate cycle, first carbon oxidation, oxaloacetate => 2-oxoglutarate (M00010)
Citrate cycle, second carbon oxidation, 2-oxoglutarate => oxaloacetate (M00011)
Glyoxylate cycle (M00012)
Glycolysis, core module involving three-carbon compounds (M00002)
Pentose phosphate pathway (Pentose phosphate cycle) (M00004)
PRPP biosynthesis, ribose-5P => PRPP (M00005)
Pentose phosphate pathway, oxidative phase, glucose-6P => ribulose-5P (M00006)
Glycolysis (Embden-Meyerhof pathway), glucose => pyruvate (M00001)
Pentose phosphate pathway, non-oxidative phase, fructose-6P => ribose-5P (M00007)
Entner-Doudoroff pathway, glucose-6P => glyceraldehyde-3P + pyruvate (M00008)
Citrate cycle (TCA cycle, Krebs cycle) (M00009)
Glycine cleavage system (M00621)
CAM (Crassulacean acid metabolism), dark (M00168)
Pyruvate oxidation, pyruvate => acetyl-CoA (M00307)
Methylcitrate cycle (M00982)
